One subsystem of Generic genome-scale metabolic model of Homo sapiens (saracardoso/Metabolic_Models), a genome-scale metabolic model of Homo sapiens: 45 reactions and 55 genes.

1. HMR_6426, EC 1.14.13.30
   alpha-tocotrienol + H+ + NADPH + O2 => 13-hydroxy-alpha-tocotrienol + H2O + NADP+  (cytosol)
   Genes: CYP4F11 or CYP4F22 or CYP4F2 or CYP4F8 or CYP4F3
   Evidence: PMID 11997390, 10191290, 12368403, 11997390, 10191290, 12368403

2. HMR_6428, EC 1.14.13.30
   13-hydroxy-alpha-tocotrienol + H+ + 2 NADPH + 2 O2 => 13-carboxy-alpha-tocotrienol + 3 H2O + 2 NADP+  (cytosol)
   Genes: CYP4F11 or CYP4F22 or CYP4F2 or CYP4F8 or CYP4F3
   Evidence: PMID 10191290, 11997390, 12368403, 11997390, 12368403, 10191290

3. HMR_6427, EC 1.14.13.30
   alpha-tocotrienol + H+ + NADPH + O2 => 13-hydroxy-alpha-tocotrienol + H2O + NADP+  (endoplasmic reticulum)
   Genes: CYP4F11 or CYP4F22 or CYP4F2 or CYP4F8 or CYP4F3
   Evidence: PMID 11997390, 10191290, 12368403, 11997390, 10191290, 12368403

4. HMR_6429, EC 1.14.13.30
   13-hydroxy-alpha-tocotrienol + H+ + 2 NADPH + 2 O2 => 13-carboxy-alpha-tocotrienol + 3 H2O + 2 NADP+  (endoplasmic reticulum)
   Genes: CYP4F11 or CYP4F22 or CYP4F2 or CYP4F8 or CYP4F3
   Evidence: PMID 10191290, 11997390, 12368403, 11997390, 12368403, 10191290

5. HMR_6432, EC 1.1.1.35, 1.3.3.6, 2.3.1.154, 2.3.1.16, 3.1.2.2, 4.2.1.17, 5.1.99.4, 6.2.1.-
   13-carboxy-alpha-tocotrienol + ATP + CoA + 2 H2O + NAD+ => 11-carboxy-alpha-tocotrienol + AMP + 2 H+ + NADH + PPi + propanoyl-CoA  (mitochondria)
   Genes: ACAA1 or HSD17B10 or HADHA or ACOX3 or ACOT7 or ACOT8 or ACOT2 or ECHS1 or SLC27A1 or HSD17B4 or BAAT or HADHB or HADH or SLC27A2 or SLC27A3 or AASDH or ACOX1 or ACSF2 or SLC27A4 or ACAA2 or ACSF3 or ACOT4 or ACOT1 or AMACR

6. HMR_6433, EC 1.1.1.35, 1.3.1.34, 1.3.3.6, 2.3.1.16, 3.1.2.2, 3.1.2.27, 4.2.1.17, 5.1.99.4, 5.3.3.8, 6.2.1.-
   11-carboxy-alpha-tocotrienol + ATP + CoA + 2 H2O + NAD+ + O2 => 9-carboxy-alpha-tocotrienol + acetyl-CoA + AMP + 2 H+ + H2O2 + NADH + PPi  (mitochondria)
   Genes: ACAA1 or HSD17B10 or HADHA or ACOX3 or ACOT7 or ACOT8 or DECR1 or ACOT2 or ECHS1 or SLC27A1 or HSD17B4 or BAAT or HADHB or HADH or SLC27A2 or SLC27A3 or AASDH or ACOX1 or ACSF2 or SLC27A4 or ACAA2 or ECI1 or ACSF3 or ACOT4 or ACOT1 or ECI2 or AMACR or DECR2

7. HMR_6434
   9-carboxy-alpha-tocotrienol + ATP + CoA + 2 H2O + NAD+ => 7-carboxy-alpha-tocotrienol + AMP + 2 H+ + NADH + PPi + propanoyl-CoA  (mitochondria)

8. HMR_6435, EC 1.1.1.35, 1.3.1.34, 1.3.3.6, 2.3.1.16, 3.1.2.2, 3.1.2.27, 4.2.1.17, 5.1.99.4, 5.3.3.8, 6.2.1.-
   7-carboxy-alpha-tocotrienol + ATP + CoA + 2 H2O + O2 => 5-carboxy-alpha-chromanol + acetyl-CoA + AMP + H+ + H2O2 + PPi  (mitochondria)
   Genes: ACAA1 or HSD17B10 or HADHA or ACOX3 or ACOT7 or ACOT8 or DECR1 or ACOT2 or ECHS1 or SLC27A1 or HSD17B4 or BAAT or HADHB or HADH or SLC27A2 or SLC27A3 or AASDH or ACOX1 or ACSF2 or SLC27A4 or ACAA2 or ECI1 or ACSF3 or ACOT4 or ACOT1 or ECI2 or AMACR or DECR2

9. HMR_6436, EC 1.1.1.35, 1.3.3.6, 2.3.1.154, 2.3.1.16, 3.1.2.2, 4.2.1.17, 5.1.99.4, 6.2.1.-
   5-carboxy-alpha-chromanol + ATP + CoA + 2 H2O + NAD+ + O2 => 3-carboxy-alpha-chromanol + AMP + 2 H+ + H2O2 + NADH + PPi + propanoyl-CoA  (mitochondria)
   Genes: ACAA1 or HSD17B10 or HADHA or ACOX3 or ACOT7 or ACOT8 or ACOT2 or ECHS1 or SLC27A1 or HSD17B4 or BAAT or HADHB or HADH or SLC27A2 or SLC27A3 or AASDH or ACOX1 or ACSF2 or SLC27A4 or ACAA2 or ACSF3 or ACOT4 or ACOT1 or AMACR

10. HMR_6441, EC 1.14.13.30
   gamma-tocotrienol + H+ + NADPH + O2 => 13-hydroxy-gamma-tocotrienol + H2O + NADP+  (cytosol)
   Genes: CYP4F11 or CYP4F22 or CYP4F2 or CYP4F8 or CYP4F3
   Evidence: PMID 11997390, 10191290, 12368403, 11997390, 10191290, 12368403

11. HMR_6443, EC 1.14.13.30
   13-hydroxy-gamma-tocotrienol + H+ + 2 NADPH + 2 O2 => 13-carboxy-gamma-tocotrienol + 3 H2O + 2 NADP+  (cytosol)
   Genes: CYP4F11 or CYP4F22 or CYP4F2 or CYP4F8 or CYP4F3
   Evidence: PMID 11997390, 10191290, 12368403, 11997390, 10191290, 12368403

12. HMR_6442, EC 1.14.13.30
   gamma-tocotrienol + H+ + NADPH + O2 => 13-hydroxy-gamma-tocotrienol + H2O + NADP+  (endoplasmic reticulum)
   Genes: CYP4F11 or CYP4F22 or CYP4F2 or CYP4F8 or CYP4F3
   Evidence: PMID 11997390, 10191290, 12368403, 11997390, 10191290, 12368403

13. HMR_6444, EC 1.14.13.30
   13-hydroxy-gamma-tocotrienol + H+ + 2 NADPH + 2 O2 => 13-carboxy-gamma-tocotrienol + 3 H2O + 2 NADP+  (endoplasmic reticulum)
   Genes: CYP4F11 or CYP4F22 or CYP4F2 or CYP4F8 or CYP4F3
   Evidence: PMID 11997390, 10191290, 12368403, 11997390, 10191290, 12368403

14. HMR_6447
   13-carboxy-gamma-tocotrienol + ATP + CoA + 2 H2O + NAD+ => 11-carboxy-gamma-tocotrienol + AMP + 2 H+ + NADH + PPi + propanoyl-CoA  (mitochondria)

15. HMR_6448, EC 1.1.1.35, 1.3.1.34, 1.3.3.6, 2.3.1.16, 3.1.2.2, 3.1.2.27, 4.2.1.17, 5.1.99.4, 5.3.3.8, 6.2.1.-
   11-carboxy-gamma-tocotrienol + ATP + CoA + 2 H2O + NAD+ + O2 => 9-carboxy-gamma-tocotrienol + acetyl-CoA + AMP + 2 H+ + H2O2 + NADH + PPi  (mitochondria)
   Genes: ACAA1 or HSD17B10 or HADHA or ACOX3 or ACOT7 or ACOT8 or DECR1 or ACOT2 or ECHS1 or SLC27A1 or HSD17B4 or BAAT or HADHB or HADH or SLC27A2 or SLC27A3 or AASDH or ACOX1 or ACSF2 or SLC27A4 or ACAA2 or ECI1 or ACSF3 or ACOT4 or ACOT1 or ECI2 or AMACR or DECR2

16. HMR_6450, EC 1.1.1.35, 1.3.3.6, 2.3.1.154, 2.3.1.16, 3.1.2.2, 4.2.1.17, 5.1.99.4, 6.2.1.-
   9-carboxy-gamma-tocotrienol + ATP + CoA + 2 H2O + NAD+ => 7-carboxy-gamma-tocotrienol + AMP + 2 H+ + NADH + PPi + propanoyl-CoA  (mitochondria)
   Genes: ACAA1 or HSD17B10 or HADHA or ACOX3 or ACOT7 or ACOT8 or ACOT2 or ECHS1 or SLC27A1 or HSD17B4 or BAAT or HADHB or HADH or SLC27A2 or SLC27A3 or AASDH or ACOX1 or ACSF2 or SLC27A4 or ACAA2 or ACSF3 or ACOT4 or ACOT1 or AMACR

17. HMR_6451, EC 1.1.1.35, 1.3.1.34, 1.3.3.6, 2.3.1.16, 3.1.2.2, 3.1.2.27, 4.2.1.17, 5.1.99.4, 5.3.3.8, 6.2.1.-
   7-carboxy-gamma-tocotrienol + ATP + CoA + 2 H2O + O2 => 5-carboxy-gamma-chromanol + acetyl-CoA + AMP + H+ + H2O2 + PPi  (mitochondria)
   Genes: ACAA1 or HSD17B10 or HADHA or ACOX3 or ACOT7 or ACOT8 or DECR1 or ACOT2 or ECHS1 or SLC27A1 or HSD17B4 or BAAT or HADHB or HADH or SLC27A2 or SLC27A3 or AASDH or ACOX1 or ACSF2 or SLC27A4 or ACAA2 or ECI1 or ACSF3 or ACOT4 or ACOT1 or ECI2 or AMACR or DECR2

18. HMR_6453, EC 1.1.1.35, 1.3.3.6, 2.3.1.154, 2.3.1.16, 3.1.2.2, 4.2.1.17, 5.1.99.4, 6.2.1.-
   5-carboxy-gamma-chromanol + ATP + CoA + 2 H2O + NAD+ + O2 => AMP + gamma-carboxyethyl-hydroxychroman + 2 H+ + H2O2 + NADH + PPi + propanoyl-CoA  (mitochondria)
   Genes: ACAA1 or HSD17B10 or HADHA or ACOX3 or ACOT7 or ACOT8 or ACOT2 or ECHS1 or SLC27A1 or HSD17B4 or BAAT or HADHB or HADH or SLC27A2 or SLC27A3 or AASDH or ACOX1 or ACSF2 or SLC27A4 or ACAA2 or ACSF3 or ACOT4 or ACOT1 or AMACR

19. HMR_6459
   5-nitro-gamma-tocopherol <=> gamma-tocopheroxyl-radical + nitrite  (cytosol)
   Evidence: PMID 11890747, 9789014

20. HMR 6456
   gamma-tocopheroxyl-radical + H+ <=> gamma-tocopherol  (cytosol)
   Evidence: PMID 9789014

21. HMR_6460
   5-nitro-gamma-tocopherol + H2O <=> gamma-tocopherol + H+ + peroxynitrite  (cytosol)
   Evidence: PMID 11890747

22. HMR_6464, EC 1.14.13.30
   gamma-tocopherol + H+ + NADPH + O2 => 13-hydroxy-gamma-tocopherol + H2O + NADP+  (cytosol)
   Genes: CYP4F11 or CYP4F22 or CYP4F2 or CYP4F8 or CYP4F3
   Evidence: PMID 11997390

23. HMR_6466, EC 1.14.13.30
   13-hydroxy-gamma-tocopherol + H+ + 2 NADPH + 2 O2 => 13-carboxy-gamma-tocopherol + 3 H2O + 2 NADP+  (cytosol)
   Genes: CYP4F11 or CYP4F22 or CYP4F2 or CYP4F8 or CYP4F3
   Evidence: PMID 11997390

24. HMR_6457
   8alpha-hydroxy-gamma-tocopherone <=> gamma-tocopheroxyl-radical + hydroxide  (cytosol)
   Evidence: PMID 10385606, 9789014, 11722951

25. RE3636, EC 1.3.3.6
   gamma-tocopheroxyl-radical + H2O <=> 8alpha-hydroxy-gamma-tocopherone + H+  (cytosol)
   Evidence: PMID 10385606, 11722951, 9789014

26. HMR_6465, EC 1.14.13.30
   gamma-tocopherol + H+ + NADPH + O2 => 13-hydroxy-gamma-tocopherol + H2O + NADP+  (endoplasmic reticulum)
   Genes: CYP4F11 or CYP4F22 or CYP4F2 or CYP4F8 or CYP4F3
   Evidence: PMID 11997390

27. HMR_6467, EC 1.14.13.30
   13-hydroxy-gamma-tocopherol + H+ + 2 NADPH + 2 O2 => 13-carboxy-gamma-tocopherol + 3 H2O + 2 NADP+  (endoplasmic reticulum)
   Genes: CYP4F11 or CYP4F22 or CYP4F2 or CYP4F8 or CYP4F3
   Evidence: PMID 11997390

28. HMR_6470
   13-carboxy-gamma-tocopherol + ATP + CoA + 2 H2O + NAD+ + O2 => 11-carboxy-gamma-chromanol + AMP + 2 H+ + H2O2 + NADH + PPi + propanoyl-CoA  (mitochondria)

29. HMR_6471, EC 1.1.1.35, 1.3.3.6, 2.3.1.154, 2.3.1.16, 3.1.2.2, 4.2.1.17, 5.1.99.4, 6.2.1.-
   11-carboxy-gamma-chromanol + ATP + CoA + 2 H2O + NAD+ + O2 => 9-carboxy-gamma-chromanol + acetyl-CoA + AMP + 2 H+ + H2O2 + NADH + PPi  (mitochondria)
   Genes: ACAA1 or HSD17B10 or HADHA or ACOX3 or ACOT7 or ACOT8 or ACOT2 or ECHS1 or SLC27A1 or HSD17B4 or BAAT or HADHB or HADH or SLC27A2 or SLC27A3 or AASDH or ACOX1 or ACSF2 or SLC27A4 or ACAA2 or ACSF3 or ACOT4 or ACOT1 or AMACR

30. HMR_6472, EC 1.1.1.35, 1.3.3.6, 2.3.1.154, 2.3.1.16, 3.1.2.2, 4.2.1.17, 5.1.99.4, 6.2.1.-
   9-carboxy-gamma-chromanol + ATP + CoA + 2 H2O + NAD+ + O2 => 7-carboxy-gamma-chromanol + AMP + 2 H+ + H2O2 + NADH + PPi + propanoyl-CoA  (mitochondria)
   Genes: ACAA1 or HSD17B10 or HADHA or ACOX3 or ACOT7 or ACOT8 or ACOT2 or ECHS1 or SLC27A1 or HSD17B4 or BAAT or HADHB or HADH or SLC27A2 or SLC27A3 or AASDH or ACOX1 or ACSF2 or SLC27A4 or ACAA2 or ACSF3 or ACOT4 or ACOT1 or AMACR

31. HMR_6473, EC 1.1.1.35, 1.3.3.6, 2.3.1.154, 2.3.1.16, 3.1.2.2, 4.2.1.17, 5.1.99.4, 6.2.1.-
   7-carboxy-gamma-chromanol + ATP + CoA + 2 H2O + NAD+ + O2 => 5-carboxy-gamma-chromanol + acetyl-CoA + AMP + 2 H+ + H2O2 + NADH + PPi  (mitochondria)
   Genes: ACAA1 or HSD17B10 or HADHA or ACOX3 or ACOT7 or ACOT8 or ACOT2 or ECHS1 or SLC27A1 or HSD17B4 or BAAT or HADHB or HADH or SLC27A2 or SLC27A3 or AASDH or ACOX1 or ACSF2 or SLC27A4 or ACAA2 or ACSF3 or ACOT4 or ACOT1 or AMACR

32. HMR_6476, EC 1.14.13.30
   alpha-tocopherol + H+ + NADPH + O2 => 13-hydroxy-alpha-tocopherol + H2O + NADP+  (cytosol)
   Genes: CYP4F11 or CYP4F22 or CYP4F2 or CYP4F8 or CYP4F3
   Evidence: PMID 11997390

33. HMR_6478, EC 1.14.13.30
   13-hydroxy-alpha-tocopherol + H+ + 2 NADPH + 2 O2 => 13-carboxy-alpha-tocopherol + 3 H2O + 2 NADP+  (cytosol)
   Genes: CYP4F11 or CYP4F22 or CYP4F2 or CYP4F8 or CYP4F3
   Evidence: PMID 11997390

34. HMR 6500
   alpha-tocopheryl hydroquinone [cytosol] + ubiquinone [mitochondria] <=> alpha-tocopheryl quinone [cytosol] + ubiquinol [mitochondria]
   Evidence: PMID 9223282, 9223282

35. RE2327, EC 1.14.99.10
   alpha-tocopheryl hydroquinone + ubiquinone <=> alpha-tocopheryl quinone + ubiquinol  (cytosol)
   Evidence: PMID 9223282

36. HMR_6477, EC 1.14.13.30
   alpha-tocopherol + H+ + NADPH + O2 => 13-hydroxy-alpha-tocopherol + H2O + NADP+  (endoplasmic reticulum)
   Genes: CYP4F11 or CYP4F22 or CYP4F2 or CYP4F8 or CYP4F3
   Evidence: PMID 11997390

37. HMR_6479, EC 1.14.13.30
   13-hydroxy-alpha-tocopherol + H+ + 2 NADPH + 2 O2 => 13-carboxy-alpha-tocopherol + 3 H2O + 2 NADP+  (endoplasmic reticulum)
   Genes: CYP4F11 or CYP4F22 or CYP4F2 or CYP4F8 or CYP4F3
   Evidence: PMID 11997390

38. HMR_6482
   13-carboxy-alpha-tocopherol + ATP + CoA + 2 H2O + NAD+ + O2 => 11-carboxy-alpha-chromanol + AMP + 2 H+ + H2O2 + NADH + PPi + propanoyl-CoA  (mitochondria)

39. HMR_6484, EC 1.1.1.35, 1.3.3.6, 2.3.1.154, 2.3.1.16, 3.1.2.2, 4.2.1.17, 5.1.99.4, 6.2.1.-
   11-carboxy-alpha-chromanol + ATP + CoA + 2 H2O + NAD+ + O2 => 9-carboxy-alpha-chromanol + acetyl-CoA + AMP + 2 H+ + H2O2 + NADH + PPi  (mitochondria)
   Genes: ACAA1 or HSD17B10 or HADHA or ACOX3 or ACOT7 or ACOT8 or ACOT2 or ECHS1 or SLC27A1 or HSD17B4 or BAAT or HADHB or HADH or SLC27A2 or SLC27A3 or AASDH or ACOX1 or ACSF2 or SLC27A4 or ACAA2 or ACSF3 or ACOT4 or ACOT1 or AMACR

40. HMR_6486, EC 1.1.1.35, 1.3.3.6, 2.3.1.154, 2.3.1.16, 3.1.2.2, 4.2.1.17, 5.1.99.4, 6.2.1.-
   9-carboxy-alpha-chromanol + ATP + CoA + 2 H2O + NAD+ + O2 => 7-carboxy-alpha-chromanol + AMP + 2 H+ + H2O2 + NADH + PPi + propanoyl-CoA  (mitochondria)
   Genes: ACAA1 or HSD17B10 or HADHA or ACOX3 or ACOT7 or ACOT8 or ACOT2 or ECHS1 or SLC27A1 or HSD17B4 or BAAT or HADHB or HADH or SLC27A2 or SLC27A3 or AASDH or ACOX1 or ACSF2 or SLC27A4 or ACAA2 or ACSF3 or ACOT4 or ACOT1 or AMACR

41. HMR_6488
   7-carboxy-alpha-chromanol + ATP + CoA + 2 H2O + NAD+ + O2 => 5-carboxy-alpha-chromanol + acetyl-CoA + AMP + 2 H+ + H2O2 + NADH + PPi  (mitochondria)

42. HMR_6490, EC 2.4.1.17
   gamma-carboxyethyl-hydroxychroman + UDP-glucuronate => gamma-CEHC-glucuronide + UDP  (cytosol)
   Genes: UGT2B10 or UGT2A3 or UGT2B28 or UGT3A1 or UGT2B4 or UGT1A6 or UGT3A2 or UGT2B7 or UGT2A1 or UGT2B15 or UGT2B17 or UGT2B11 or UGT1A5 or UGT1A9 or UGT1A1 or UGT1A8 or UGT1A10 or UGT1A3 or UGT1A7 or UGT1A4
   Evidence: PMID 10191290

43. HMR_6492, EC 3.2.1.31
   gamma-CEHC-glucuronide + H2O <=> gamma-carboxyethyl-hydroxychroman + glucuronate + H+  (cytosol)
   Genes: KL or GUSB
   Evidence: PMID 10191290, 10191290

44. HMR_6495, EC 2.4.1.17
   3-carboxy-alpha-chromanol + UDP-glucuronate => alpha-CEHC-glucuronide + UDP  (cytosol)
   Genes: UGT2B10 or UGT2A3 or UGT2B28 or UGT3A1 or UGT2B4 or UGT1A6 or UGT3A2 or UGT2B7 or UGT2A1 or UGT2B15 or UGT2B17 or UGT2B11 or UGT1A5 or UGT1A9 or UGT1A1 or UGT1A8 or UGT1A10 or UGT1A3 or UGT1A7 or UGT1A4
   Evidence: PMID 10191290

45. HMR_6496, EC 3.2.1.31
   alpha-CEHC-glucuronide + H2O => 3-carboxy-alpha-chromanol + glucuronate + H+  (cytosol)
   Genes: KL or GUSB
   Evidence: PMID 10191290, 11818531, 11087858, 10690708

Genes: CYP4F11, CYP4F22, CYP4F2, CYP4F8, CYP4F3, ACAA1, HSD17B10, HADHA, ACOX3, ACOT7, ACOT8, ACOT2, ECHS1, SLC27A1, HSD17B4, BAAT, HADHB, HADH, SLC27A2, SLC27A3, AASDH, ACOX1, ACSF2, SLC27A4, ACAA2, ACSF3, ACOT4, ACOT1, AMACR, DECR1, ECI1, ECI2, DECR2, UGT2B10, UGT2A3, UGT2B28, UGT3A1, UGT2B4, UGT1A6, UGT3A2, UGT2B7, UGT2A1, UGT2B15, UGT2B17, UGT2B11, UGT1A5, UGT1A9, UGT1A1, UGT1A8, UGT1A10, UGT1A3, UGT1A7, UGT1A4, KL, GUSB

Subsystem: Vitamin E metabolism